L-arginine degradation X (arginine monooxygenase pathway) in an organism or community that the file does not name
Subsystem of C_comes_ATCC27758 (cumbof/muODE), a genome-scale metabolic model of an organism or community that the file does not name. It holds 9 reactions and 2 genes.

1. Acetamide amidohydrolase, EC 3.5.1.4
   H2O + Acetamide => NH3 + Acetate  (cytosol)
   Genes: NZ_DS499513_1_12
   KEGG R00321; MetaNetX MNXR95815

2. L-Arginine:oxygen 2-oxidoreductase (decarboxylating), EC 1.13.12.1
   O2 + L-Arginine => CO2 + H2O + 4-Guanidinobutanamide  (cytosol)
   Genes: NZ_DS499531_1_5
   KEGG R00559; MetaNetX MNXR106583

3. 4-Guanidinobutanamide amidohydrolase, EC 3.5.1.4
   H2O + 4-Guanidinobutanamide => NH3 + 4-Guanidinobutanoate  (cytosol)
   Genes: NZ_DS499513_1_12
   KEGG R03180; MetaNetX MNXR95812

4. 4-Guanidinobutanoate amidinohydrolase, EC 3.5.3.7
   H2O + 4-Guanidinobutanoate => GABA + Urea  (cytosol)
   KEGG R01990; MetaNetX MNXR100467

5. 2-phenylacetamide amidohydrolase, EC 3.5.1.4
   H+ + H2O + 2-Phenylacetamide => NH3 + PACT  (cytosol)
   Genes: NZ_DS499513_1_12
   KEGG R02540; MetaNetX MNXR95813

6. Indole-3-acetamide amidohydrolase, EC 3.5.1.4
   H2O + Indole-3-acetamide => NH3 + Indoleacetate  (cytosol)
   Genes: NZ_DS499513_1_12
   KEGG R03096; MetaNetX MNXR95814

7. AMID5, EC 3.5.1.4
   H2O + Acrylamide => NH3 + Acrylate  (cytosol)
   Genes: NZ_DS499513_1_12
   KEGG R05551; MetaNetX MNXR95816

8. Acylamide aminohydrolase, EC 3.5.1.4
   H2O + Benzamide => NH3 + Benzoate  (cytosol)
   Genes: NZ_DS499513_1_12
   KEGG R05590; MetaNetX MNXR109702

9. Monocarboxylic acid amide amidohydrolase, EC 3.5.1.4
   H2O + Monocarboxylic acid amide => NH3 + Carboxylic acid  (cytosol)
   Genes: NZ_DS499513_1_12
   KEGG R03909; MetaNetX MNXR108518